One subsystem of 2019_23_04_model (nhungpham1707/Cutaneo_GEM), a genome-scale metabolic model of an organism or community that the file does not name: 14 reactions and 6 genes.
The model file names no subsystems; reactions are grouped by the subsystem or pathway that their identifiers have in BiGG, VMH, KEGG or MetaCyc, so a group may be only a fragment of its pathway.

1. choline phosphate cytididyltransferase
   choline phosphate + CTP + H+ => CDP-choline + pyrophosphate  (cytosol)
   Genes: g1870.t1

2. transport_CDP_choline_C0_ER
   CDP-choline [cytosol] => CDP-choline [endoplasmic reticulum]

3. cholinephosphotransferase
   CDP-choline + diglyceride => CMP + phosphatidylcholine  (endoplasmic reticulum)
   Genes: g7554.t1

4. lipid synthesis
   0.056 phosphatidylcholine [endoplasmic reticulum] + 0.14 phosphatidylethanolamine [endoplasmic reticulum] + 2.255 triglyceride [endoplasmic reticulum] => lipid [cytosol]

5. phosphatidylserine decarboxylase
   phosphatidyl-L-serine => carbon dioxide + phosphatidylethanolamine  (mitochondrion)
   Genes: g1564.t1

6. transport_PE_m0_ER
   phosphatidylethanolamine [mitochondrion] <=> phosphatidylethanolamine [endoplasmic reticulum]

7. phosphatidylethanolamine methyltransferase
   phosphatidylethanolamine + S-adenosyl-L-methionine => phosphatidyl-N-methylethanolamine + S-adenosyl-L-homocysteine + H+  (endoplasmic reticulum)
   Genes: g6080.t1

8. S-adenosyl-L-methionine:phosphatidyl-N-methylethanolamine N-methyltransferase
   phosphatidyl-N-methylethanolamine + S-adenosyl-L-methionine => S-adenosyl-L-homocysteine + phosphatidyl-N,N-dimethylethanolamine  (endoplasmic reticulum)
   Genes: g3198.t1

9. S-adenosyl-L-methionine:phosphatidyl-N-dimethylethanolamine N-methyltransferase
   S-adenosyl-L-methionine + phosphatidyl-N,N-dimethylethanolamine => phosphatidylcholine + S-adenosyl-L-homocysteine  (endoplasmic reticulum)
   Genes: g3198.t1

10. choline transport
   choline [extracellular space] + H+ [extracellular space] => choline [cytosol] + H+ [cytosol]
   Genes: g6716.t1

11. ethanolamine transport
   ethanolamine [extracellular space] <=> ethanolamine [cytosol]

12. transport_PS_ER_c0
   phosphatidyl-L-serine [endoplasmic reticulum] => phosphatidyl-L-serine [cytosol]

13. transport_CDP_ethanolamine_C0_ER
   CDP-ethanolamine [cytosol] => CDP-ethanolamine [endoplasmic reticulum]

14. CDPethanolamine:1,2-diacylglycerol ethanolaminephosphotransferase
   diglyceride + CDP-ethanolamine => CMP + phosphatidylethanolamine + H+  (endoplasmic reticulum)

Subsystem: Phospholipid synthesis